AGORA2 Bacillus cereus BAG6X1 2: Vitamin B2 metabolism
Organism: Bacillus cereus BAG6X1 2
13 reactions and 18 genes.

1. 3,4-Dihydroxy-2-butanone-4-phosphate synthase (DB4PS), EC 4.1.99.12
   D-ribulose 5-phosphate(2-) → 3,4-dihydroxy-2-butanone 4-phosphate + Formate + H+  (cytosol)
   Genes: 1053195.3.3595_6.peg

2. riboflavin synthase (RBFSa), EC 2.5.1.9
   4-(1-D-Ribitylamino)-5-aminouracil + 3,4-dihydroxy-2-butanone 4-phosphate → 6,7-Dimethyl-8-(1-D-ribityl)lumazine + 2 H2O + phosphate  (cytosol)
   Genes: 1053195.3.3596_8.peg

3. riboflavin synthase (RBFSb), EC 2.5.1.9
   2 6,7-Dimethyl-8-(1-D-ribityl)lumazine → 4-(1-D-Ribitylamino)-5-aminouracil + Riboflavin  (cytosol)
   Genes: 1053195.3.3594_10.peg

4. Riboflavin Kinase (RBFK), EC 2.7.1.26
   ATP + Riboflavin → ADP + FMN + H+  (cytosol)
   Genes: 1053195.3."1797_17_19.peg or 1053195.3.3283_17_19".peg

5. FMN Adenylyltransferase (FMNAT), EC 2.7.7.2
   ATP + FMN + H+ → FAD + Diphosphate  (cytosol)
   Genes: 1053195.3."1797_17_19.peg or 1053195.3.3283_17_19".peg

6. diaminohydroxyphosphoribosylaminopryrimidine deaminase (25drapp) (DHPPDA2), EC 3.5.4.26
   2,5-Diamino-6-(ribosylamino)-4-(3H)-pyrimidinone 5-phosphate + H2O + H+ → 5-Amino-6-(5-phosphoribosylamino)uracil + Ammonium  (cytosol)
   Genes: 1053195.3.3593_2_5.peg

7. 5-amino-6-(5-phosphoribosylamino)uracil reductase (APRAUR), EC 1.1.1.193
   5-Amino-6-(5-phosphoribosylamino)uracil + H+ + NADPH → 5-Amino-6-(5-phosphoribitylamino)uracil + NADP+  (cytosol)
   Genes: 1053195.3.3593_2_5.peg

8. pyrimidine phosphatase (PMDPHT), EC 3.1.3.-
   5-Amino-6-(5-phosphoribitylamino)uracil + H2O → 4-(1-D-Ribitylamino)-5-aminouracil + phosphate  (cytosol)

9. Ferroxidase (FERO), EC 1.16.3.1
   4 Fe2+ + 4 H+ + O2 → 4 Fe3+ + 2 H2O  (cytosol)
   Genes: IEQ_RS23640 or IEQ_RS08690

10. GTP cyclohydrolase II (GTPCII), EC 3.5.4.25
   GTP + 3 H2O → 2,5-Diamino-6-hydroxy-4-(5-phosphoribosylamino)-pyrimidine + Formate + 2 H+ + Diphosphate  (cytosol)
   Genes: 1053195.3.3595_6.peg

11. diaminohydroxyphosphoribosylaminopyrimidine deaminase (DHPPDA), EC 3.5.4.26
   2,5-Diamino-6-hydroxy-4-(5-phosphoribosylamino)-pyrimidine + H2O + H+ → 5-Amino-6-(5-phosphoribosylamino)uracil + Ammonium  (cytosol)
   Genes: IEQ_RS17560 and IEQ_RS17560

12. GTP diphosphokinase (GTPDPK), EC 2.7.6.5
   ATP + GTP → AMP + Guanosine 3-diphosphate 5-triphosphate + H+  (cytosol)
   Genes: IEQ_RS18965 or (WP_002122710.1 or WP_002119458.1 or IEQ_RS05050 or WP_002117068.1 or WP_002122636.1 or IEQ_RS18670 or IEQ_RS10610)

13. 5-Nucleotidase (dTMP) (NTD5_a), EC 3.1.3.35, 3.1.3.5, 3.1.3.89
   H2O + NMN → phosphate + N-Ribosylnicotinamide  (cytosol)
   Genes: IEQ_RS17515